2702.153 (emmamglass/Gardnerella_Pangenome): Arginine and proline metabolism
Organism: Gardnerella vaginalis
14 reactions and 10 genes.
The model file names no subsystems; reactions are grouped by the subsystem or pathway that their identifiers have in BiGG, VMH, KEGG or MetaCyc, so a group may be only a fragment of its pathway.
The model names genes by KEGG entries, such as lagg:B0E33_10030. These are probably homologs, not this organism's own genes.

reaction | equation | compartment | EC | gene rule | PMID
4-Guanidinobutanamide amidohydrolase | 4-Guanidinobutanamide + H2O => 4-Guanidinobutanoate + NH3 | cytosol | 3.5.1.4 | lagg:B0E33_10030 | -
Acetyl-Coa:Putrescine N-Acetyltransferase | Putrescine + Acetyl-CoA => N-Acetylputrescine + CoA + H+ | cytosol | 2.3.1.57 | lcn:C270_02020 | -
HPROa | trans-4-Hydroxy-L-proline + NAD <=> 3-Hydroxy-L-1-pyrroline-5-carboxylate + NADH + 2 H+ | cytosol | 1.5.1.2 | gva:HMPREF0424_0647 | -
L-hydroxyproline dehydrogenase (NADP) | NADP + trans-4-Hydroxy-L-proline <=> NADPH + 2 H+ + 3-Hydroxy-L-1-pyrroline-5-carboxylate | cytosol | 1.5.1.2 | gva:HMPREF0424_0647 | -
L-erythro-4-Hydroxyglutamate:2-oxoglutarate aminotransferase | (2S,4R)-2-amino-4-hydroxypentanedioate + 2-Oxoglutarate <=> (2R)-2-hydroxy-4-oxopentanedioate + L-Glutamate | cytosol | 2.6.1.1, 2.6.1.23 | gva:HMPREF0424_1220 | -
ATP-L-glutamate 5-phosphotransferase | ATP + L-Glutamate <=> L-Glutamyl 5-phosphate + ADP | cytosol | 2.7.2.11 | gva:HMPREF0424_1221 | -
Glutamate-5-Semialdehyde Dehydrogenase, Glyoxysome | NADPH + H+ + L-Glutamyl 5-phosphate => L-Glutamate5-semialdehyde + NADP + Phosphate | cytosol | 1.2.1.41 | gva:HMPREF0424_1018 | -
rxn05124 | gamma-L-Glutamylputrescine + H2O + O2 => gamma-glutamyl-gamma-butyraldehyde + H2O2 + NH3 | cytosol | 1.4.3.-, 1.4.3.M3 | bac:BamMC406_5161 | -
Canavanase | H2O + L-Arginine <=> Ornithine + Urea | cytosol | 3.5.3.1 | - | -
L-Ornithine Ammonia-Lyase (Cyclizing; L-Proline-Forming) | Ornithine => L-Proline + NH3 | cytosol | 4.3.1.12 | car:cauri_1343 | -
Proline Racemase | L-Proline => D-Proline | cytosol | 5.1.1.4 | hdi:HDIA_0807 | -
1-pyrroline-5-carboxylate reductase | NADP + L-Proline <=> 1-Pyrroline-5-carboxylate + NADPH + 2 H+ | cytosol | 1.5.1.2 | gva:HMPREF0424_0647 | -
1-pyrroline-5-carboxylate reductase | NAD + L-Proline <=> NADH + 2 H+ + 1-Pyrroline-5-carboxylate | cytosol | 1.5.1.2 | gva:HMPREF0424_0647 | -
rxn05776 | L-Proline => H2O | cytosol | 3.4.11.5 | rsa:RSal33209_1811 | -